Chorismate Biosynthesis (PW415812)

Organism: Escherichia coli 042
Category: Metabolic
Propagated by homology from PW000816

Description:
Chorismate is an intermediate in tyrosine, phenylalanine and tryptophan synthesis and a precursor for folic acid, ubiquinone, enterochelin and menaquinone. Three enzymes catalyze the first step in chorismate biosynthesis. Synthesis may be reduced by feedback inhibition of tyrosine, phenylalanine and tryptophan to the enzymes. The biosynthesis of chorismate starts with D-Erythrose-4-phosphate getting transformed into 3-deoxy-D-arabino-heptulosonate-7-phosphate through a phospho-2-dehydro-3-deoxyheptonate aldolase. This is followed by a 3-dehydroquinate synthase converting the 3-deoxy-D-arabino-heptulosonate-7-phosphate into a 3-dehydroquinate which in turn is conveted to 3-dehydroshikimate through a 3-dehydroquinate dehydratase. At this point 3-dehydroshikimate can be turned into Shikimic acid through 2 different reactions involving Quinate/shikimate dehydrogenase and shikimate dehydrogenase 2. Shikimic acid is phosphorylated by Shikimate kinase 2 into shikimate 3-phosphate. Shikimate 3- phophate and a phosphoenolpyruvic acid are then joined through a 3-phosphoshikimate 1-carboxyvinyltransferase to produce a 5-enoylpyruvyl-shikimate 3-phosphate while releasing a phosphate. This in turn produces our final product Chorismate through a chorismate synthase.